BI_AH_community (m-3-lab/giFBA): One carbon pool by folate
Organism: Bifidobacterium longum subsp. infantis ATCC 15697 = JCM 1222 = DSM 20088
14 reactions and 13 genes.
The model file names no subsystems; reactions are grouped by the subsystem or pathway that their identifiers have in BiGG, VMH, KEGG or MetaCyc, so a group may be only a fragment of its pathway.

- 7,8-Dihydrofolate + NADP+ ⇌ Folate + NADPH in the c__BI. dihydrofolate reductase (EC 1.5.1.3), encoded by 391904.5.peg.2153. MetaNetX MNXR2269.
- 7,8-Dihydrofolate + H+ + NADPH ⇌ NADP+ + 5,6,7,8-Tetrahydrofolate in the c__BI. Dihydrofolate Reductase (EC 1.5.1.3), encoded by 391904.8.2220_12.peg. Rhea 15012; KEGG R00939; MetaNetX MNXR97401.
- ATP + Formate + 5,6,7,8-Tetrahydrofolate → 10-Formyltetrahydrofolate + ADP + phosphate in the c__BI. Formate-Tetrahydrofolate Ligase (EC 6.3.2.17), encoded by 391904.5.peg.183. MetaNetX MNXR2319.
- H2O + 5,10-Methenyltetrahydrofolate ⇌ 10-Formyltetrahydrofolate + H+ in the c__BI. Methenyltetrahydrofolate Cyclohydrolase (EC 3.5.4.9), encoded by 391904.5.peg.1759 or 391904.5.peg.183. Rhea 23703; KEGG R01655; MetaNetX MNXR101748.
- 5-formyltetrahydrofolate(2-) + ATP → 5,10-Methenyltetrahydrofolate + ADP + phosphate in the c__BI. 5-Formethyltetrahydrofolate Cyclo-Ligase (EC 6.3.3.2), encoded by 391904.5.peg.2269. Rhea 10491; KEGG R02301; MetaNetX MNXR99668.
- 5,10-Methylenetetrahydrofolate + NADP+ ⇌ 5,10-Methenyltetrahydrofolate + NADPH in the c__BI. Methylenetetrahydrofolate Dehydrogenase (NADP) (EC 1.5.1.5), encoded by 391904.5.peg.1759. Rhea 22815; KEGG R01220; MetaNetX MNXR101749.
- 5-Methyltetrahydrofolate + NADP+ ⇌ 2 H+ + 5,10-Methylenetetrahydrofolate + NADPH in the c__BI. methylenetetrahydrofolate reductase NADPH2 (EC 1.5.1.20), encoded by 391904.5.peg.1468. MetaNetX MNXR3645.
- 7,8-Dihydrofolate + NADP+ ⇌ Folate + NADPH in the c__AH. dihydrofolate reductase (EC 1.5.1.3), encoded by 411469.3.peg.1103. MetaNetX MNXR2269.
- 7,8-Dihydrofolate + H+ + NADPH ⇌ NADP+ + 5,6,7,8-Tetrahydrofolate in the c__AH. Dihydrofolate Reductase (EC 1.5.1.3), encoded by 411469.3.1103_12.peg. Rhea 15012; KEGG R00939; MetaNetX MNXR97401.
- ATP + Formate + 5,6,7,8-Tetrahydrofolate → 10-Formyltetrahydrofolate + ADP + phosphate in the c__AH. Formate-Tetrahydrofolate Ligase (EC 6.3.2.17), encoded by 411469.3.peg.822. MetaNetX MNXR2319.
- H2O + 5,10-Methenyltetrahydrofolate ⇌ 10-Formyltetrahydrofolate + H+ in the c__AH. Methenyltetrahydrofolate Cyclohydrolase (EC 3.5.4.9), encoded by 411469.3.peg.2396 or 411469.3.peg.822. Rhea 23703; KEGG R01655; MetaNetX MNXR101748.
- 5-formyltetrahydrofolate(2-) + ATP → 5,10-Methenyltetrahydrofolate + ADP + phosphate in the c__AH. 5-Formethyltetrahydrofolate Cyclo-Ligase (EC 6.3.3.2), encoded by 411469.3.peg.1141. Rhea 10491; KEGG R02301; MetaNetX MNXR99668.
- 5,10-Methylenetetrahydrofolate + NADP+ ⇌ 5,10-Methenyltetrahydrofolate + NADPH in the c__AH. Methylenetetrahydrofolate Dehydrogenase (NADP) (EC 1.5.1.5), encoded by 411469.3.peg.2396. Rhea 22815; KEGG R01220; MetaNetX MNXR101749.
- 5-Methyltetrahydrofolate + NADP+ ⇌ 2 H+ + 5,10-Methylenetetrahydrofolate + NADPH in the c__AH. methylenetetrahydrofolate reductase NADPH2 (EC 1.5.1.20), encoded by 411469.3.peg.1253 or 411469.3.peg.2502. MetaNetX MNXR3645.